AGORA 1.03 Clostridium cadaveris AGR2141: genome-scale metabolic model of Clostridium cadaveris AGR2141
AGORA reconstructs the metabolism of human gut microbes semi-automatically (Magnusdottir et al. 2017, PMID 27893703).

The model has 1295 reactions, 1151 metabolites and 766 genes. Metabolites by compartment: cytosol 996, extracellular space 155.

Subsystems (reactions, genes):
- Glycerophospholipid metabolism: 178, 33
- Transport, extracellular: 173, 157
- Exchange/demand reaction: 164, 117
- Fatty acid synthesis: 117, 21
- Cell wall biosynthesis: 66, 28
- Nucleotide interconversion: 58, 31
- Vitamin B12 metabolism: 29, 20
- Glycolysis/gluconeogenesis: 26, 39
- Pyrimidine synthesis: 24, 19
- Pyruvate metabolism: 21, 34
- Arginine and proline metabolism: 20, 26
- Peptide metabolism: 18, 7
- Folate metabolism: 18, 12
- Pentose phosphate pathway: 16, 26
- Glycine, serine, alanine, and threonine metabolism: 15, 23
- Aminosugar metabolism: 14, 20
- Methionine and cysteine metabolism: 14, 16
- Starch and sucrose metabolism: 14, 9
- Ubiquinone and other terpenoid-quinone biosynthesis: 14, 1
- Terpenoid backbone biosynthesis: 14, 9
- Pyrimidine catabolism: 14, 10
- NAD metabolism: 14, 11
- Valine, leucine, and isoleucine metabolism: 13, 8
- Citric acid cycle: 13, 11
- Butanoate metabolism: 12, 11
- Purine catabolism: 12, 12
- Lysine metabolism: 11, 16
- Purine synthesis: 11, 9
- Vitamin B2 metabolism: 11, 10
- CoA synthesis: 10, 7
- Propanoate metabolism: 10, 14
- Alanine and aspartate metabolism: 9, 14
- Phenylalanine metabolism: 9, 12
- Fatty acid oxidation: 8, 4
- Thiamine metabolism: 8, 11
- Reactions with no subsystem: 8, 12
- Fructose and mannose metabolism: 7, 11
- Galactose metabolism: 7, 11
- Glyoxylate and dicarboxylate metabolism: 7, 5
- Pentose and glucuronate interconversions: 6, 7
- Tyrosine metabolism: 5, 14
- Tryptophan metabolism: 5, 4
- Urea cycle: 5, 9
- Biotin metabolism: 5, 6
- Vitamin B6 metabolism: 5, 4
- Histidine metabolism: 5, 10
- Glutamate metabolism: 5, 8
- beta-Alanine metabolism: 4, 5
- Nucleotide salvage pathway: 4, 6
- Cholesterol metabolism: 4, 3
- Heme synthesis: 4, 4
- ROS detoxification: 3, 6
- Inositol phosphate metabolism: 2, 1
- Glutathione metabolism: 2, 7
- tRNA Charging: 2, 2
- Miscellaneous: 2, 1
- Selenoamino acid metabolism: 2, 3
- Sulfur metabolism: 2, 7
- Unassigned: 2, 3
- Aminobenzoate degradation: 1, 1
- Phosphonate and phosphinate metabolism: 1, 1
- Tetrahydrobiopterin metabolism: 1, 1
- Biosynthesis of siderophore group nonribosomal peptides: 1, 1
- Lipopolysaccharide biosynthesis: 1, 1
- Taurine and hypotaurine metabolism: 1, 2
- Squalene and cholesterol synthesis: 1, 1
- O-Glycan degradation: 1, 1
- Oxidative phosphorylation: 1, 1
- Vitamin A metabolism: 1, 7
- Naphthalene degradation: 1, 1
- Plant polysaccharide degradation: 1, 1
- Others: 1, 1
- Bile acid synthesis: 1, 7

Biomass reaction biomass029: 0.0079397 10-Formyltetrahydrofolate + 0.0079397 2-Demethylmenaquinone 8 + 0.0079397 5-Methyltetrahydrofolate + 0.0079397 acyl carrier protein + 0.0018061 Peptidoglycan polymer (n subunits) + 0.0079397 Adenosylcobalamin + 0.0018061 Anteisoheptadecanoyllipoteichoic acid (n=24), linked, unsubstituted + 0.0018061 Anteisoheptadecanoyllipoteichoic acid (n=24), linked, N-acetyl-D-glucosamine + 0.0018061 Anteisoheptadecanoyllipoteichoic acid (n=24), linked, D-alanine substituted + 0.0018061 Anteisoheptadecanoyllipoteichoic acid (n=24), linked, glucose substituted + 0.26756 L-alanine + 0.0079397 S-Adenosyl-L-methionine + 0.1934 L-argininium(1+) + 0.14833 L-asparagine + 0.14833 L-aspartate(1-) + 41.2914 ATP + 0.0079397 calcium(2+) + 0.0079397 Chloride + 0.0085871 cardiolipin (tetraoctadecanoyl, n-C18:0) + 0.0085871 cardiolipin (14-methyl-hexadecanoyl, anteiso-C17) + 0.0085871 cardiolipin (15-methyl-hexadecanoyl, iso-C17) + 0.0079397 Coenzyme A + 0.0079397 Co2+ + 0.026124 CTP + 0.0079397 Cu2+ + 0.056954 L-cysteine + 0.018517 dATP + 0.0083613 dCTP + 0.0083613 dGTP + DNA replication + 0.018517 dTTP + 0.0079397 Flavin adenine dinucleotide oxidized + 0.0079397 Fe2+ + 0.0079397 Fe3+ + 0.26101 L-glutamine + 0.26101 L-glutamate(1-) + 0.40933 Glycine + 0.0018061 glycerol teichoic acid (n=45), linked, unsubstituted + 0.0018061 glycerol teichoic acid (n=45), linked, D-ala substituted + 0.0018061 glycerol teichoic acid (n=45), linked, glucose substituted + 0.0079397 Reduced glutathione + 0.042403 GTP + 41.257 proton + 0.081948 L-histidine + 0.0018061 Isoheptadecanoyllipoteichoic acid (n=24), linked, unsubstituted + 0.0018061 Isoheptadecanoyllipoteichoic acid (n=24), linked, N-acetyl-D-glucosamine + 0.0018061 Isoheptadecanoyllipoteichoic acid (n=24), linked, D-alanine substituted + 0.0018061 Isoheptadecanoyllipoteichoic acid (n=24), linked, glucose substituted + 0.27043 L-isoleucine + 0.0079397 potassium + 0.34746 L-leucine + 0.3237 L-lysinium(1+) + 0.1135 L-methionine + 0.0079397 magnesium + 0.0079397 Mn2+ + 0.0079397 Menaquinone 8 + 0.0079397 Nicotinamide adenine dinucleotide + 0.0079397 Nicotinamide adenine dinucleotide phosphate + 0.0085871 phosphatidylethanolamine (dioctadecanoyl, n-C18:0) + 0.0085871 Phosphatidylethanolamine (14-methyl-hexadecanoyl, anteiso-C17) + 0.0085871 Phosphatidylethanolamine (15-methyl-hexadecanoyl, iso-C17) + 0.0085871 Phosphatidylglycerol (dioctadecanoyl, n-C18:0) + 0.0085871 Phosphatidylglycerol (14-methyl-hexadecanoyl, anteiso-C17) + 0.0085871 Phosphatidylglycerol (15-methyl-hexadecanoyl, iso-C17) + 0.17619 L-phenylalanine + 0.0079397 Protoheme + 0.16103 L-proline + Protein biosynthesis + 0.0079397 Putrescine + 0.0079397 Pyridoxal 5-phosphate + 0.0079397 Ubiquinone-8 + 0.0079397 Riboflavin + RNA transcription + 0.21675 L-serine + 0.0079397 Siroheme + 0.0079397 sulfate + 0.0079397 Spermidine + 0.0018061 Stearoyllipoteichoic acid (n=24), linked, unsubstituted + 0.0018061 Stearoyllipoteichoic acid (n=24), linked, N-acetyl-D-glucosamine + 0.0018061 Stearoyllipoteichoic acid (n=24), linked, D-alanine substituted + 0.0018061 Stearoyllipoteichoic acid (n=24), linked, glucose substituted + 0.0018061 minor teichoic acid (acetylgalactosamine glucose phosphate, n=30) + 0.0079397 5,6,7,8-Tetrahydrofolate + 0.0079397 Thiamine diphosphate + 0.18684 L-threonine + 0.054496 L-tryptophan + 0.11104 L-tyrosine + 0.0018061 Undecaprenyl diphosphate + 0.028225 UTP + 0.30772 L-valine + 0.0079397 Zinc => 0.0072242 Peptidoglycan polymer (n-1 subunits) + 41.257 ADP + 0.0079397 apoprotein + Produced biomass + 0.0079397 Cobinamide + 0.0079397 5,6-Dimethylbenzimidazole + 45.354 Water + 41.2491 hydrogenphosphate + 0.1849 Diphosphate